A KEGG organism pathway
Organism: Bacillus velezensis UCMB5036 (Prokaryotes > Bacteria > Bacilli > Bacillus)
The steps and any description are KEGG's general ones. This genome's genes are matched to them by orthology.

Reaction sequence 1
Step 1: UDP => dUDP. dUDP + Thioredoxin disulfide + H2O <=> Thioredoxin + UDP (R02018, EC 1.17.4.1). Catalysed by ribonucleoside-diphosphate reductase alpha chain: nrdE (BAM5036_1662); ribonucleoside-diphosphate reductase beta chain: nrdF (BAM5036_1663).
Step 2: dUDP <=> dUTP. ATP + dUDP <=> ADP + dUTP (R02331, EC 2.7.4.6). Catalysed by nucleoside-diphosphate kinase: ndk (BAM5036_2016).
Step 3: dUTP => dUMP. dUTP + H2O <=> dUMP + Diphosphate (R02100, EC 3.6.1.23). Catalysed by dUTP diphosphatase: yncF (BAM5036_1699).
Step 4: dUMP => dTMP. dUMP + 5,10-Methylenetetrahydrofolate <=> Dihydrofolate + dTMP (R02101, EC 2.1.1.45). Catalysed by thymidylate synthase: thyA (BAM5036_0499), thyB (BAM5036_1925).
Step 5: dTMP => dTDP. ATP + dTMP <=> ADP + dTDP (R02094, EC 2.7.4.9). Catalysed by dTMP kinase: tmk (BAM5036_0031).
Step 6: dTDP <=> dTTP. ATP + dTDP <=> ADP + dTTP (R02093, EC 2.7.4.6). Catalysed by nucleoside-diphosphate kinase: ndk.

Reaction sequence 2
Step 1: UMP <=> UDP. ATP + UMP <=> ADP + UDP (R00158, EC 2.7.4.22). Catalysed by uridylate kinase: pyrH (BAM5036_1572).
Step 2: UDP <=> UTP. ATP + UDP <=> ADP + UTP (R00156, EC 2.7.4.6). Catalysed by nucleoside-diphosphate kinase: ndk.
Step 3: UTP => CTP. ATP + UTP + Ammonia <=> ADP + Orthophosphate + CTP (R00571, EC 6.3.4.2). Catalysed by CTP synthase: pyrG (BAM5036_3361). Alternatively: ATP + UTP + L-Glutamine + H2O <=> ADP + Orthophosphate + CTP + L-Glutamate (R00573, EC 6.3.4.2). Catalysed by CTP synthase: pyrG.
Step 4: CTP <=> CDP. ATP + CDP <=> ADP + CTP (R00570, EC 2.7.4.6). Catalysed by nucleoside-diphosphate kinase: ndk.

Reaction sequence 3
Step 1: ADP => dADP. dADP + Thioredoxin disulfide + H2O <=> Thioredoxin + ADP (R02017, EC 1.17.4.1). Catalysed by ribonucleoside-diphosphate reductase alpha chain: nrdE; ribonucleoside-diphosphate reductase beta chain: nrdF.
Step 2: dADP => dATP. ATP + dADP <=> ADP + dATP (R01137, EC 2.7.4.6). Catalysed by nucleoside-diphosphate kinase: ndk.
Step 3: New starting compound: GDP => dGDP. dGDP + Thioredoxin disulfide + H2O <=> GDP + Thioredoxin (R02019, EC 1.17.4.1). Catalysed by ribonucleoside-diphosphate reductase alpha chain: nrdE; ribonucleoside-diphosphate reductase beta chain: nrdF.
Step 4: dGDP => dGTP. ATP + dGDP <=> ADP + dGTP (R01857, EC 2.7.4.6). Catalysed by nucleoside-diphosphate kinase: ndk.
Step 5: New starting compound: CDP => dCDP. dCDP + Thioredoxin disulfide + H2O <=> Thioredoxin + CDP (R02024, EC 1.17.4.1). Catalysed by ribonucleoside-diphosphate reductase alpha chain: nrdE; ribonucleoside-diphosphate reductase beta chain: nrdF.
Step 6: dCDP <=> dCTP. ATP + dCDP <=> ADP + dCTP (R02326, EC 2.7.4.6). Catalysed by nucleoside-diphosphate kinase: ndk.
Step 7: New starting compound: UDP => dUDP. Reaction R02018 (nrdE, nrdF), as in step 1 of reaction sequence 1.
Step 8: dUDP <=> dUTP. Reaction R02331 (ndk), as in step 2 of reaction sequence 1.

Reaction sequence 4
Step 1: L-Glutamine => Carbamoyl phosphate. 2 ATP + L-Glutamine + HCO3- + H2O <=> 2 ADP + Orthophosphate + L-Glutamate + Carbamoyl phosphate (R00575, EC 6.3.5.5). Catalysed by carbamoyl-phosphate synthase large subunit: carB (BAM5036_1024), pyrAB (BAM5036_1471); carbamoyl-phosphate synthase small subunit: carA (BAM5036_1023), pyrAA (BAM5036_1470).
Step 2: Carbamoyl phosphate => N-Carbamoyl-L-aspartate. Carbamoyl phosphate + L-Aspartate <=> Orthophosphate + N-Carbamoyl-L-aspartate (R01397, EC 2.1.3.2). Catalysed by aspartate carbamoyltransferase catalytic subunit: pyrB (BAM5036_1468).
Step 3: N-Carbamoyl-L-aspartate <=> (S)-Dihydroorotate. (S)-Dihydroorotate + H2O <=> N-Carbamoyl-L-aspartate (R01993, EC 3.5.2.3). Catalysed by dihydroorotase: pyrC (BAM5036_1469).
Step 4: (S)-Dihydroorotate <=> Orotate. (S)-Dihydroorotate + NAD+ <=> Orotate + H+ + NADH (R01869, EC 1.3.1.14). Catalysed by dihydroorotate dehydrogenase electron transfer subunit: pyrK (BAM5036_1472); dihydroorotate dehydrogenase (NAD+) catalytic subunit: pyrD (BAM5036_1473).
Step 5: Orotate + 5-Phospho-alpha-D-ribose 1-diphosphate <=> Orotidine 5'-phosphate. Orotidine 5'-phosphate + Diphosphate <=> Orotate + 5-Phospho-alpha-D-ribose 1-diphosphate (R01870, EC 2.4.2.10). Catalysed by orotate phosphoribosyltransferase: pyrE (BAM5036_1475).
Step 6: Orotidine 5'-phosphate => UMP. Orotidine 5'-phosphate <=> UMP + CO2 (R00965, EC 4.1.1.23). Catalysed by orotidine-5'-phosphate decarboxylase: pyrF (BAM5036_1474).

Further reactions
Uracil => UMP. UMP + Diphosphate <=> Uracil + 5-Phospho-alpha-D-ribose 1-diphosphate (R00966, EC 2.4.2.9). Catalysed by uracil phosphoribosyltransferase: upp (BAM5036_3335); pyrimidine operon attenuation protein / uracil phosphoribosyltransferase: pyrR (BAM5036_1466).
UMP => Uridine. UMP + H2O <=> Uridine + Orthophosphate (R00963, EC 3.1.3.5). Catalysed by 5'-nucleotidase: BAM5036_0847, yunD (BAM5036_2861); 2',3'-cyclic-nucleotide 2'-phosphodiesterase / 3'-nucleotidase / 5'-nucleotidase: yfkN (BAM5036_0714).
Uridine => UMP. ATP + Uridine <=> ADP + UMP (R00964, EC 2.7.1.48). Catalysed by uridine kinase: udk (BAM5036_2384).
Uridine => UMP. UTP + Uridine <=> UDP + UMP (R00967). Catalysed by uridine kinase: udk.
Uridine => UMP. GTP + Uridine <=> GDP + UMP (R00968, EC 2.7.1.48). Catalysed by uridine kinase: udk.
Uridine => UMP. ITP + Uridine <=> IDP + UMP (R00970). Catalysed by uridine kinase: udk.
Uridine <=> Uracil. Uridine + Orthophosphate <=> Uracil + alpha-D-Ribose 1-phosphate (R01876, EC 2.4.2.2). Catalysed by pyrimidine-nucleoside phosphorylase: pdp (BAM5036_3568).
Uridine => UMP. dGTP + Uridine <=> dGDP + UMP (R01880). Catalysed by uridine kinase: udk.
Uridine => UMP. dTTP + Uridine <=> dTDP + UMP (R02097). Catalysed by uridine kinase: udk.
Uridine => UMP. dCTP + Uridine <=> dCDP + UMP (R02327). Catalysed by uridine kinase: udk.
Uridine => UMP. dUTP + Uridine <=> dUDP + UMP (R02332). Catalysed by uridine kinase: udk.
dUMP => dUDP. ATP + dUMP <=> ADP + dUDP (R02098, EC 2.7.4.9). Catalysed by dTMP kinase: tmk.
dUMP => Deoxyuridine. dUMP + H2O <=> Deoxyuridine + Orthophosphate (R02102, EC 3.1.3.5). Catalysed by 5'-nucleotidase: BAM5036_0847, yunD; 2',3'-cyclic-nucleotide 2'-phosphodiesterase / 3'-nucleotidase / 5'-nucleotidase: yfkN.
Deoxyuridine => dUMP. ATP + Deoxyuridine <=> ADP + dUMP (R02099, EC 2.7.1.21). Catalysed by thymidine kinase: tdk (BAM5036_3352).
Deoxyuridine <=> Uracil. Deoxyuridine + Orthophosphate <=> Uracil + 2-Deoxy-D-ribose 1-phosphate (R02484, EC 2.4.2.2). Catalysed by pyrimidine-nucleoside phosphorylase: pdp.
dTMP => Thymidine. dTMP + H2O <=> Thymidine + Orthophosphate (R01569, EC 3.1.3.5). Catalysed by 5'-nucleotidase: BAM5036_0847, yunD; 2',3'-cyclic-nucleotide 2'-phosphodiesterase / 3'-nucleotidase / 5'-nucleotidase: yfkN.
Thymidine => dTMP. ATP + Thymidine <=> ADP + dTMP (R01567, EC 2.7.1.21). Catalysed by thymidine kinase: tdk.
Thymidine <=> Thymine + 2-Deoxy-D-ribose 1-phosphate. Thymidine + Orthophosphate <=> Thymine + 2-Deoxy-D-ribose 1-phosphate (R01570, EC 2.4.2.2). Catalysed by pyrimidine-nucleoside phosphorylase: pdp.
dTTP => dTMP. dTTP + H2O <=> dTMP + Diphosphate (R11323, EC 3.6.1.-). Catalysed by nucleoside triphosphate pyrophosphatase: maf (BAM5036_2451).
UTP => UMP. UTP + H2O <=> UMP + Diphosphate (R00662, EC 3.6.1.-). Catalysed by nucleoside triphosphate pyrophosphatase: maf.
CTP => CMP. CTP + H2O <=> CMP + Diphosphate (R00515, EC 3.6.1.-). Catalysed by nucleoside triphosphate pyrophosphatase: maf.
Cytosine <=> Cytidine. Cytidine + Orthophosphate <=> Cytosine + alpha-D-Ribose 1-phosphate (R02296, EC 2.4.2.2). Catalysed by pyrimidine-nucleoside phosphorylase: pdp.
Cytidine => CMP. ATP + Cytidine <=> ADP + CMP (R00513, EC 2.7.1.48). Catalysed by uridine kinase: udk.
CMP => Cytidine. CMP + H2O <=> Cytidine + Orthophosphate (R00511, EC 3.1.3.5). Catalysed by 5'-nucleotidase: BAM5036_0847, yunD; 2',3'-cyclic-nucleotide 2'-phosphodiesterase / 3'-nucleotidase / 5'-nucleotidase: yfkN.
Cytidine => CMP. UTP + Cytidine <=> UDP + CMP (R00516). Catalysed by uridine kinase: udk.
CMP <=> CDP. ATP + CMP <=> ADP + CDP (R00512, EC 2.7.4.25). Catalysed by CMP/dCMP kinase: cmk (BAM5036_2031).
dCMP => dUMP. dCMP + H2O <=> dUMP + Ammonia (R01663, EC 3.5.4.12). Catalysed by dCMP deaminase: comEB (BAM5036_2308).
dCMP => Deoxycytidine. dCMP + H2O <=> Deoxycytidine + Orthophosphate (R01664, EC 3.1.3.5). Catalysed by 5'-nucleotidase: BAM5036_0847, yunD; 2',3'-cyclic-nucleotide 2'-phosphodiesterase / 3'-nucleotidase / 5'-nucleotidase: yfkN.
Deoxycytidine => dCMP. ATP + Deoxycytidine <=> ADP + dCMP (R01666, EC 2.7.1.74). Catalysed by deoxyadenosine/deoxycytidine kinase: dck (BAM5036_0016).
dCMP <=> dCDP. ATP + dCMP <=> ADP + dCDP (R01665, EC 2.7.4.25). Catalysed by CMP/dCMP kinase: cmk.
2'-Deoxy-5-hydroxymethylcytidine-5'-diphosphate => 2'-Deoxy-5-hydroxymethylcytidine-5'-triphosphate. 2'-Deoxy-5-hydroxymethylcytidine-5'-diphosphate + ATP <=> 2'-Deoxy-5-hydroxymethylcytidine-5'-triphosphate + ADP (R00139, EC 2.7.4.6). Catalysed by nucleoside-diphosphate kinase: ndk.
Deoxycytidine => Deoxyuridine. Deoxycytidine + H2O <=> Deoxyuridine + Ammonia (R02485, EC 3.5.4.5). Catalysed by cytidine deaminase: cdd (BAM5036_2280).
Cytidine => CMP. GTP + Cytidine <=> GDP + CMP (R00517, EC 2.7.1.48). Catalysed by uridine kinase: udk.
Cytidine => CMP. dATP + Cytidine <=> dADP + CMP (R01548). Catalysed by uridine kinase: udk.
Cytidine => Uridine. Cytidine + H2O <=> Uridine + Ammonia (R01878, EC 3.5.4.5). Catalysed by cytidine deaminase: cdd.
Cytidine => CMP. dGTP + Cytidine <=> dGDP + CMP (R02091). Catalysed by uridine kinase: udk.
Cytidine => CMP. dCTP + Cytidine <=> dCDP + CMP (R02371). Catalysed by uridine kinase: udk.
Cytidine => CMP. dUTP + Cytidine <=> dUDP + CMP (R02372). Catalysed by uridine kinase: udk.
2',3'-Cyclic UMP => 3'-UMP. 2',3'-Cyclic UMP + H2O <=> 3'-UMP (R03538, EC 3.1.4.16). Catalysed by 2',3'-cyclic-nucleotide 2'-phosphodiesterase / 3'-nucleotidase / 5'-nucleotidase: yfkN; 2',3'-cyclic-nucleotide 2'-phosphodiesterase: ymdB (BAM5036_1618).
3'-UMP => Uridine. 3'-UMP + H2O <=> Uridine + Orthophosphate (R01877, EC 3.1.3.6). Catalysed by 2',3'-cyclic-nucleotide 2'-phosphodiesterase / 3'-nucleotidase / 5'-nucleotidase: yfkN.
2',3'-Cyclic CMP => 3'-CMP. 2',3'-Cyclic CMP + H2O <=> 3'-CMP (R03929, EC 3.1.4.16). Catalysed by 2',3'-cyclic-nucleotide 2'-phosphodiesterase / 3'-nucleotidase / 5'-nucleotidase: yfkN; 2',3'-cyclic-nucleotide 2'-phosphodiesterase: ymdB.
3'-CMP => Cytidine. 3'-CMP + H2O <=> Cytidine + Orthophosphate (R02370, EC 3.1.3.6). Catalysed by 2',3'-cyclic-nucleotide 2'-phosphodiesterase / 3'-nucleotidase / 5'-nucleotidase: yfkN.

Compounds on the reference map, across all species
UDP; DNA; RNA; CMP; CTP; L-Glutamine; UTP; Urea; beta-Alanine; UMP; Uracil; CDP; 5-Phospho-alpha-D-ribose 1-diphosphate; Carbamoyl phosphate; Thymine; Thymidine; 3-Oxopropanoate; dCMP; Orotate; Uridine; (S)-Dihydroorotate; dTDP; dTMP; dUMP; Cytosine; Malonate; 5,6-Dihydrouracil; N-Carbamoyl-L-aspartate; dCTP; dTTP; dUTP; Cytidine; Deoxyuridine; 2-Deoxy-D-ribose 1-phosphate; dCDP; Barbiturate; Deoxycytidine; 3',5'-Cyclic CMP; 3-Hydroxypropanoate; Orotidine 5'-phosphate; Pseudouridine 5'-phosphate; (R)-3-Amino-2-methylpropanoate; dUDP; 3'-UMP; Carbamate; Pseudouridine; Methylmalonate; 2',3'-Cyclic CMP; 2',3'-Cyclic UMP; 5-Methylcytosine; 3-Ureidopropionate; 5-Hydroxymethyldeoxycytidylate; 5-Methylbarbiturate; 3'-CMP; P1,P4-Bis(5'-uridyl) tetraphosphate; 2'-Deoxy-5-hydroxymethylcytidine-5'-diphosphate; 2'-Deoxy-5-hydroxymethylcytidine-5'-triphosphate; 3-Oxo-3-ureidopropanoate; (Z)-3-Ureidoacrylate peracid; (Z)-3-Peroxyaminoacrylate; Aminoacrylate; Ureidoacrylate; 3-Oxo-3-ureidoisobutyrate; (R)-5,6-Dihydrothymine; (R)-3-Ureidoisobutyrate; 3',5'-Cyclic UMP

This pathway is Pyrimidine metabolism - Bacillus velezensis UCMB5036.
KEGG pathway baml00240
Class: Metabolism > Nucleotide metabolism

Modules complete in this genome
Pyrimidine ribonucleotide biosynthesis, UMP => UDP/UTP,CDP/CTP (M00052)
Deoxyribonucleotide biosynthesis, ADP/GDP/CDP/UDP => dATP/dGTP/dCTP/dUTP (M00053)
Pyrimidine deoxyribonucleotide biosynthesis, UDP => dTTP (M00938)

Related pathways
Pentose phosphate pathway; Arginine biosynthesis; Alanine, aspartate and glutamate metabolism; Valine, leucine and isoleucine degradation; beta-Alanine metabolism
